EMBL GEMs Enhydrobacter aerosaccus ATCC 27094: Membrane Metabolism
Organism: Enhydrobacter aerosaccus ATCC 27094
11 reactions and 1 gene.
The model file names no subsystems; reactions are grouped by the subsystem or pathway that their identifiers have in BiGG, VMH, KEGG or MetaCyc, so a group may be only a fragment of its pathway.

- 3 H+ + (S)-Methylmalonyl-CoA + 2 NADPH + Arachidic acid => CO2 + CoA + H2O + 2 NADP+ + Methyl behenic acid in the cytosol. FASm220, encoded by WP_085936230.1.
- 3 H+ + (S)-Methylmalonyl-CoA + 2 NADPH + Methyl behenic acid => CO2 + CoA + H2O + 2 NADP+ + Dimethyl lignoceric acid in the cytosol. FASm240, encoded by WP_085936230.1.
- 3 H+ + (S)-Methylmalonyl-CoA + 2 NADPH + Dimethyl lignoceric acid => CO2 + CoA + H2O + 2 NADP+ + Tri-methyl hexacosanoate in the cytosol. FASm260, encoded by WP_085936230.1.
- 3 H+ + (S)-Methylmalonyl-CoA + 2 NADPH + Tri-methyl hexacosanoate => CO2 + CoA + H2O + 2 NADP+ + Tetra-methyl octacosanoate in the cytosol. FASm280, encoded by WP_085936230.1.
- 2 H+ + 2 Tetra-methyl octacosanoate + Phthiocerol A => 2 H2O + Phthiocerol dimycocerosate A (Mtb) in the cytosol. PDIMAS, no gene assigned.
- 5 L Glutamyl L alanine => L-Alanine + 5-Oxoproline in the cytosol. GGLUCT2, no gene assigned.
- Acyl carrier protein + Arachidyl coenzyme A <=> CoA + Eicosanoyl-ACP (n-C20:0) in the cytosol. ARACHTA, no gene assigned.
- 14 H+ + 2 Malonyl-CoA + 2 (S)-Methylmalonyl-CoA + 10 NADPH + Eicosanoyl-ACP (n-C20:0) => 2 CO2 + 4 CoA + 5 H2O + 10 NADP+ + Phthiocerol precursor bound ACP in the cytosol. PREPTHS, no gene assigned.
- H2O + Phthiocerol precursor bound ACP => Acyl carrier protein + H+ + Phthiocerol precursor in the cytosol. PREPHACPH, no gene assigned.
- H+ + Phthiocerol precursor => CO2 + Phthiodolone in the cytosol. PHTHDLS, no gene assigned.
- S-Adenosyl-L-methionine + NADPH + Phthiodolone => S-Adenosyl-L-homocysteine + NADP+ + Phthiocerol A in the cytosol. PHTHS, no gene assigned.